One subsystem of AGORA2 Salmonella enterica subsp enterica serovar Anatum str 06 0532, a genome-scale metabolic model of Salmonella enterica subsp enterica serovar Anatum str 06 0532, version 2.01: 7 reactions and 10 genes.

1. Carnityl-CoA dehydratse, EC 4.2.1.149
   L-Carnitinyl-CoA <=> crotonobetainyl-CoA + Water  (cytosol)
   Genes: WP_000004376.1 or L089_RS0108775

2. 2,3-dihydroxybenzoate adenylate synthase, EC 2.7.7.58
   2,3-Dihydroxybenzoate + ATP + proton => (2,3-Dihydroxybenzoyl)adenylate + Diphosphate  (cytosol)
   Genes: L089_RS0110160

3. Protein arginine iminohydrolase
   L-Arginyl-Protein + Water + proton <=> Ammonium + Protein L-citrulline  (cytosol)
   Genes: L089_RS0113790

4. NADPH protein-disulfide oxidoreductase
   Nicotinamide adenine dinucleotide phosphate + Protein dithiol <=> proton + Nicotinamide adenine dinucleotide phosphate - reduced + Protein disulfide  (cytosol)
   Genes: L089_RS0100540

5. Tricarballylate oxidase
   Ubiquinone-8 + Tricarballylate => cis-Aconitate + Ubiquinol-8  (cytosol)
   Genes: L089_RS0109695 and L089_RS0109690

6. triphosphoribosyl-dephospho-CoA synthase
   ATP + Dephospho-CoA + proton <=> Adenine + 2-(5-triphosphoribosyl)-3-dephospho-CoA  (cytosol)
   Genes: L089_RS0115390 or WP_000706208.1

7. Peptide-methionine thioredoxin-disulfide S-oxidoreductase
   Water + Peptide-L-methionine + Oxidized thioredoxin <=> Peptide-L-methionine (R)-S-oxide + Reduced thioredoxin  (cytosol)
   Genes: L089_RS0119385

Genes: WP_000004376.1, L089_RS0108775, L089_RS0110160, L089_RS0113790, L089_RS0100540, L089_RS0109695, L089_RS0109690, L089_RS0115390, WP_000706208.1, L089_RS0119385

Subsystem: Others